B_clarus (behzadk/ParaGEM): Mannan Metabolism
Organism: an organism or community that the file does not name
3 reactions and 1 gene.
The model file names no subsystems; reactions are grouped by the subsystem or pathway that their identifiers have in BiGG, VMH, KEGG or MetaCyc, so a group may be only a fragment of its pathway.

- 149 H2O + Galactomannan (n=600 repeat units mannose, alpha-1,4 man) -> 150 Galactomannan(n=4 repeat units mannose, alpha-1,4 man) in the extracellular space. Hydrolysis of galactomannan (extracellular), encoded by EGF50927_1.
- 99 H2O + Galactomannan (n=600 repeat units mannose, alpha-1,4 man) -> 100 Galactomannan(n=6 repeat units mannose, alpha-1,4 man) in the extracellular space. Hydrolysis of galactomannan (extracellular), encoded by EGF50927_1.
- 124 H2O + Galactomannan (n=600 repeat units mannose, alpha-1,4 man) -> 75 Galactomannan(n=4 repeat units mannose, alpha-1,4 man) + 50 Galactomannan(n=6 repeat units mannose, alpha-1,4 man) in the extracellular space. Hydrolysis of galactomannan (extracellular), encoded by EGF50927_1.